Degradation of aromatic compounds - Helicobacter bilis
KEGG pathway hbl01220
Organism: Helicobacter bilis (Prokaryotes > Bacteria > Campylobacterota > Helicobacter)
Projected from a reference pathway through KEGG orthologs, so not all of it need apply to this organism.
Class: Pathway map

Microorganisms are known to be capable of degrading diverse chemical substances including man-made chemicals in the environment that are mostly aromatic compounds. This diagram illustrates combination patterns of reaction modules for biodegradation of aromatic compounds, consisting of three main types of ring dihydroxylation modules, followed by meta- or ortho-cleavage modules, together with an optional preprocessing module for converting methyl group to carboxyl group on the aromatic ring.

## Reactions
* 2-Carboxy-2,5-dihydro-5-oxofuran-2-acetate => 2-Oxo-2,3-dihydrofuran-5-acetate. 2-Carboxy-2,5-dihydro-5-oxofuran-2-acetate <=> 2-Oxo-2,3-dihydrofuran-5-acetate + CO2 (R03470, EC 4.1.1.44). Catalysed by 4-carboxymuconolactone decarboxylase: XJ32_05700.
* Phenol => 4-Hydroxybenzoate. 4-Hydroxybenzoate <=> Phenol + CO2 (R01238, EC 4.1.1.61). Catalysed by flavin prenyltransferase: XJ32_07275.
